De Novo Triacylglycerol Biosynthesis TG(20:0/a-13:0/17:0) (PW142263)

Organism: Mus musculus
Category: Metabolic
Propagated by homology from PW034833

Reactions among these elements:
1. Dihydroxyacetone phosphate + NADH => Glycerol 3-phosphate + NAD; catalysed by Glycerol-3-phosphate dehydrogenase [NAD(+)], cytoplasmic (Gpd1)
2. Eicosanoyl-CoA + Glycerol 3-phosphate => Coenzyme A + LysoPA(20:0/0:0); catalysed by Glycerol-3-phosphate acyltransferase (Gpam)
3. LysoPA(20:0/0:0) + Anteisotridecanoyl-CoA => Coenzyme A + PA(20:0/a-13:0); catalysed by 1-Acyl-sn-glycerol-3-phosphate acyltransferase (Agpat2)
4. PA(20:0/a-13:0) + Water => DG(20:0/a-13:0/0:0) + Phosphate; catalysed by Phosphatidate phosphatase (Lpin1)
5. DG(20:0/a-13:0/0:0) + Heptadecanoyl-CoA => TG(20:0/a-13:0/17:0) + Coenzyme A; catalysed by Diacylglycerol O-acyltransferase

Proteins:
Glycerol-3-phosphate dehydrogenase [NAD(+)], cytoplasmic (Gpd1, P13707); Glycerol-3-phosphate dehydrogenase [NAD(+)], cytoplasmic (Gpd1, Q5DTS5); Glycerol-3-phosphate acyltransferase; 1-acyl-sn-glycerol-3-phosphate acyltransferase

Genes in the diagram:
Gpam, Agpat1, Lpin1, Dgat1

Metabolites:
Anteisotridecanoyl-CoA; Coenzyme A; DG(20:0/a-13:0/0:0); Dihydroxyacetone phosphate; Eicosanoyl-CoA; Glycerol 3-phosphate; Heptadecanoyl-CoA; Hydrogen Ion; LysoPA(20:0/0:0); NAD; NADH; PA(20:0/a-13:0); Phosphate; TG(20:0/a-13:0/17:0); Water

Description:
A triglyceride (TG, triacylglycerol, TAG, or triacylglyceride) is an ester derived from glycerol and three fatty acids. Triglycerides are the main constituents of body fat in humans and other animals, as well as vegetable fat. They are also present in the blood to enable the bidirectional transference of adipose fat and blood glucose from the liver, and are a major component of human skin oils. (Wikipedia) De novo biosynthesis of triglycerides is also known as the phosphatidic acid pathway, and it is mainly associated with the liver and adipose tissue. All membrane-localized enzymes are coloured dark green in the image. First, dihydroxyacetone phosphate (or glycerone phosphate) from glycolysis is used by the cytosolic enzyme glycerol-3-phosphate dehydrogenase [NAD(+)] to synthesize sn-glycerol 3-phosphate. Second, the mitochondrial outer membrane enzyme glycerol-3-phosphate acyltransferase esterifies an acyl-group to the sn-1 position of sn-glycerol 3-phosphate to form 1-acyl-sn-glycerol 3-phosphate (lysophosphatidic acid or LPA). The next three steps are localized to the endoplasmic reticulum membrane. The enzyme 1-acyl-sn-glycerol-3-phosphate acyltransferase converts LPA into phosphatidic acid (1,2-diacyl-sn-glycerol 3-phosphate) by esterifying an acyl-group to the sn-2 position of the glycerol backbone. Next, magnesium-dependent phosphatidate phosphatase catalyzes the conversion of phosphatidic acid into diacylglycerol. Last, the enzyme diacylglycerol O-acyltransferase synthesizes triacylglycerol from diacylglycerol and a fatty acyl-CoA.